# Fatty acid metabolism - Chryseotalea sp. WA131a
KEGG pathway chrw01212
Organism: Chryseotalea sp. WA131a (Prokaryotes > Bacteria > Bacteroidota > Chryseotalea)
Projected from a reference pathway through KEGG orthologs, so not all of it need apply to this organism.
Only part of this genome's gene assignments is listed here.
Class: Pathway map

Reactions:
- Acetyl-[acyl-carrier protein] + Malonyl-[acyl-carrier protein] => Acetoacetyl-[acp]. Acetyl-[acyl-carrier protein] + Malonyl-[acyl-carrier protein] <=> Acetoacetyl-[acp] + CO2 + Acyl-carrier protein (R04355, EC 2.3.1.179). Catalysed by 3-oxoacyl-[acyl-carrier-protein] synthase II: fabF (KA713_21675).
- Butyryl-[acp] + Malonyl-[acyl-carrier protein] => 3-Oxohexanoyl-[acp]. Butyryl-[acp] + Malonyl-[acyl-carrier protein] <=> 3-Oxohexanoyl-[acp] + CO2 + Acyl-carrier protein (R04952, EC 2.3.1.179). Catalysed by 3-oxoacyl-[acyl-carrier-protein] synthase II: fabF.
- Hexanoyl-[acp] + Malonyl-[acyl-carrier protein] => 3-Oxooctanoyl-[acp]. Hexanoyl-[acp] + Malonyl-[acyl-carrier protein] <=> 3-Oxooctanoyl-[acp] + CO2 + Acyl-carrier protein (R04957, EC 2.3.1.179). Catalysed by 3-oxoacyl-[acyl-carrier-protein] synthase II: fabF.
- Octanoyl-[acp] + Malonyl-[acyl-carrier protein] => 3-Oxodecanoyl-[acp]. Octanoyl-[acp] + Malonyl-[acyl-carrier protein] <=> 3-Oxodecanoyl-[acp] + CO2 + Acyl-carrier protein (R04960, EC 2.3.1.179). Catalysed by 3-oxoacyl-[acyl-carrier-protein] synthase II: fabF.
- Decanoyl-[acp] + Malonyl-[acyl-carrier protein] => 3-Oxododecanoyl-[acp]. Decanoyl-[acp] + Malonyl-[acyl-carrier protein] <=> 3-Oxododecanoyl-[acp] + CO2 + Acyl-carrier protein (R04963, EC 2.3.1.179). Catalysed by 3-oxoacyl-[acyl-carrier-protein] synthase II: fabF.
- Dodecanoyl-[acyl-carrier protein] + Malonyl-[acyl-carrier protein] => 3-Oxotetradecanoyl-[acp]. Dodecanoyl-[acyl-carrier protein] + Malonyl-[acyl-carrier protein] <=> 3-Oxotetradecanoyl-[acp] + CO2 + Acyl-carrier protein (R04726, EC 2.3.1.179). Catalysed by 3-oxoacyl-[acyl-carrier-protein] synthase II: fabF.
- Tetradecanoyl-[acp] + Malonyl-[acyl-carrier protein] => 3-Oxohexadecanoyl-[acp]. Tetradecanoyl-[acp] + Malonyl-[acyl-carrier protein] <=> 3-Oxohexadecanoyl-[acp] + CO2 + Acyl-carrier protein (R04968, EC 2.3.1.179). Catalysed by 3-oxoacyl-[acyl-carrier-protein] synthase II: fabF.
- Palmitoyl-CoA => trans-Hexadec-2-enoyl-CoA. Palmitoyl-CoA + FAD <=> trans-Hexadec-2-enoyl-CoA + FADH2 (R01279, EC 1.3.3.6). Catalysed by acyl-CoA oxidase: KA713_11610.
- Tetradecanoyl-CoA => trans-Tetradec-2-enoyl-CoA. Tetradecanoyl-CoA + FAD <=> trans-Tetradec-2-enoyl-CoA + FADH2 (R03990, EC 1.3.3.6). Catalysed by acyl-CoA oxidase: KA713_11610.
- Lauroyl-CoA => 2-trans-Dodecenoyl-CoA. Lauroyl-CoA + FAD <=> 2-trans-Dodecenoyl-CoA + FADH2 (R03857, EC 1.3.3.6). Catalysed by acyl-CoA oxidase: KA713_11610.
- Decanoyl-CoA => trans-Dec-2-enoyl-CoA. Decanoyl-CoA + FAD <=> trans-Dec-2-enoyl-CoA + FADH2 (R04754, EC 1.3.3.6). Catalysed by acyl-CoA oxidase: KA713_11610.
- Octanoyl-CoA => trans-Oct-2-enoyl-CoA. Octanoyl-CoA + FAD <=> trans-Oct-2-enoyl-CoA + FADH2 (R03777, EC 1.3.3.6). Catalysed by acyl-CoA oxidase: KA713_11610.
- Hexanoyl-CoA => trans-Hex-2-enoyl-CoA. Hexanoyl-CoA + FAD <=> trans-Hex-2-enoyl-CoA + FADH2 (R04751, EC 1.3.3.6, 1.3.8.1). Catalysed by acyl-CoA oxidase: KA713_11610; butyryl-CoA dehydrogenase: KA713_17115.
- Butanoyl-CoA <=> Crotonoyl-CoA. Butanoyl-CoA + FAD <=> FADH2 + Crotonoyl-CoA (R01175, EC 1.3.3.6, 1.3.8.1). Catalysed by acyl-CoA oxidase: KA713_11610; butyryl-CoA dehydrogenase: KA713_17115.
- (6Z,9Z,12Z,15Z,18Z,21Z)-Tetracosahexaenoyl-CoA => (2E,6Z,9Z,12Z,15Z,18Z,21Z)-Tetracosaheptaenoyl-CoA. (6Z,9Z,12Z,15Z,18Z,21Z)-Tetracosahexaenoyl-CoA + Oxygen <=> (2E,6Z,9Z,12Z,15Z,18Z,21Z)-Tetracosaheptaenoyl-CoA + Hydrogen peroxide (R07934, EC 1.3.3.6). Catalysed by acyl-CoA oxidase: KA713_11610.
- (6Z,9Z,12Z,15Z,18Z)-Tetracosapentaenoyl-CoA => (2E,6Z,9Z,12Z,15Z,18Z)-Tetracosahexaenoyl-CoA. (6Z,9Z,12Z,15Z,18Z)-Tetracosapentaenoyl-CoA + Oxygen <=> (2E,6Z,9Z,12Z,15Z,18Z)-Tetracosahexaenoyl-CoA + Hydrogen peroxide (R07950, EC 1.3.3.6). Catalysed by acyl-CoA oxidase: KA713_11610.
- Acetyl-CoA => Malonyl-CoA. ATP + Acetyl-CoA + HCO3- <=> ADP + Orthophosphate + Malonyl-CoA (R00742, EC 6.4.1.2). Catalysed by acetyl-CoA carboxylase, biotin carboxylase subunit: accC (KA713_01955); acetyl-CoA carboxylase biotin carboxyl carrier protein: accB (KA713_01950).
- Malonyl-CoA => Malonyl-[acyl-carrier protein]. Malonyl-CoA + Acyl-carrier protein <=> CoA + Malonyl-[acyl-carrier protein] (R01626, EC 2.3.1.39). Catalysed by [acyl-carrier-protein] S-malonyltransferase: fabD (KA713_19415).
- Hexadecanoic acid => Palmitoyl-CoA. ATP + Hexadecanoic acid + CoA <=> AMP + Palmitoyl-CoA + Diphosphate (R01280, EC 6.2.1.3). Catalysed by long-chain-fatty-acid---CoA ligase: KA713_06420.
- Hexadecanoyl-[acp] => 3-Oxostearoyl-[acp]. Hexadecanoyl-[acp] + Malonyl-[acyl-carrier protein] <=> 3-Oxostearoyl-[acp] + Acyl-carrier protein + CO2 (R07762, EC 2.3.1.179). Catalysed by 3-oxoacyl-[acyl-carrier-protein] synthase II: fabF.

Modules complete in this genome:
- beta-Oxidation, acyl-CoA synthesis (M00086)
- Fatty acid biosynthesis, elongation (M00083)
- beta-Oxidation (M00087)
